Roseibacterium-elongatum (paromita98/RECONSTRUCTION-OF-GENOME-SCALE-METABOLIC-MODEL): (aminomethyl)phosphonate degradation
Organism: Roseicyclus elongatus
7 reactions and 2 genes.

- H2O + PPi → 2 Phosphate + H+ in the cytosol. diphosphate phosphohydrolase (EC 3.6.1.1), encoded by NZ_CP004372_1_1883130_1882225.
- H2O + Triphosphate → PPi + Phosphate + H+ in the cytosol. Triphosphate phosphohydrolase (EC 3.6.1.1), encoded by NZ_CP004372_1_1883130_1882225.
- ATP + Ribose 1,5-bisphosphate ⇌ H+ + ADP + PRPP in the cytosol. ATP:ribose-1,5-bisphosphate phosphotransferase (EC 2.7.4.23), no gene assigned.
- Adenine + PRPP → PPi + H+ + AMP in the cytosol. AMP:diphosphate phospho-D-ribosyltransferase (EC 2.4.2.7), encoded by NZ_CP004372_1_111030_111539.
- PRPP + Guanine → PPi + H+ + GMP in the cytosol. GMP:diphosphate 5-phospho-alpha-D-ribosyltransferase (EC 2.4.2.7), encoded by NZ_CP004372_1_111030_111539.
- PRPP + 5-Amino-4-imidazolecarboxyamide → PPi + H+ + AICAR in the cytosol. 1-(5'-Phosphoribosyl)-5-amino-4-imidazolecarboxamide:pyrophosphate phosphoribosyltransferase (EC 2.4.2.7), encoded by NZ_CP004372_1_111030_111539.
- PPi + H+ + AICAR ⇌ PRPP + C04051 in the cytosol. adenine phosphoribosyltransferase (EC 2.4.2.7), encoded by NZ_CP004372_1_111030_111539.